Organism: Escherichia coli K-12 MG1655
Source: ECMDB

Reactions of these enzymes among the pathway's metabolites:
1. Dihydroxyacetone phosphate + Hydrogen Ion + NADPH => NADP + Glycerol 3-phosphate; enzyme: Glycerol-3-phosphate dehydrogenase [NAD(P)+] (gpsA)
2. DG(19:1(9Z)/18:1(9Z)/0:0) + Hydrogen Ion + Cytidine triphosphate => Pyrophosphate + CDP-DG(19:1(9Z)/18:1(9Z)); enzyme: Phosphatidate cytidylyltransferase (cdsA)
3. CDP-DG(19:1(9Z)/18:1(9Z)) + Glycerol 3-phosphate => Hydrogen Ion + Cytidine monophosphate + PGP(18:1(9Z)/18:1(9Z)); enzyme: CDP-diacylglycerol--glycerol-3-phosphate 3-phosphatidyltransferase (pgsA)

Proteins:
1-acyl-sn-glycerol-3-phosphate acyltransferase (plsC, b3018, P26647); Acyl carrier protein (acpP, b1094, P0A6A8); CDP-diacylglycerol--glycerol-3-phosphate 3-phosphatidyltransferase (pgsA, b1912, P0ABF8); CDP-diacylglycerol--serine O-phosphatidyltransferase (pssA, b2585, P23830); Cardiolipin synthase C (clsC, b1046, P75919); Glycerol-3-phosphate acyltransferase (plsB, b4041, P0A7A7); Glycerol-3-phosphate dehydrogenase [NAD(P)+] (gpsA, b3608, P0A6S7); Phosphatidate cytidylyltransferase (cdsA, b0175, P0ABG1)

Metabolites:
CDP-DG(19:1(9Z)/18:1(9Z)); CL(18:1(9Z)/15:0cyclo/17:0cycw7c/17:0cycw7c); Coenzyme A; Cytidine monophosphate; Cytidine triphosphate; DG(19:1(9Z)/18:1(9Z)/0:0); Dihydroxyacetone phosphate; Ethanolamine; Glycerol 3-phosphate; Hydrogen ion; L-Serine; LPA(18:1(9Z)/0:0); NADP; NADPH; Octadecenoyl-CoA (N-C18:1CoA); PE(15:0/18:1(9Z)); PG(17:0/17:0); PGP(18:1(9Z)/18:1(9Z)); PS(19:iso/18:1(9Z)); Pyrophosphate; Stearoyl-CoA

Pathway: phospholipid biosynthesis (CL(18:1(9Z)/15:0cyclo/17:0cycw7c/17:0cycw7c)) (PW001528)